Peptidoglycan biosynthesis in an organism or community that the file does not name
Subsystem of Model Exported from COBRA Toolbox (ssbio/Treponema_pallidum_Nichols), a genome-scale metabolic model of an organism or community that the file does not name. It holds 10 reactions and 3 genes.
The model file names no subsystems; reactions are grouped by the subsystem or pathway that their identifiers have in BiGG, VMH, KEGG or MetaCyc, so a group may be only a fragment of its pathway.

reaction | equation | compartment | EC | gene rule | PMID
UDP-N-acetylmuramoyl-L-alanyl-D-glutamyl-L-lysine:alanyl-D-alanine | ATP + Ala-Ala + UDP-N-acetylmuramoyl-L-alanyl-gamma-D-glutamyl-L-lysine => H+ + ADP + Phosphate + UDPMurAc(oyl-L-Ala-D-gamma-Glu-L-Lys-D-Ala-D-Ala) | cytosol | 6.3.2.10 | TPANIC_RS01885 | -
UDPMurAc(oyl-L-Ala-D-gamma-Glu-L-Lys-D-Ala-D-Ala):undecaprenyl-phosphate phospho-N-acetylmuramoyl-pentapeptide-transferase | Undecaprenylphosphate + UDPMurAc(oyl-L-Ala-D-gamma-Glu-L-Lys-D-Ala-D-Ala) => UMP + MurAc(oyl-L-Ala-D-gamma-Glu-L-Lys-D-Ala-D-Ala)-diphospho- undecaprenol | cytosol | 2.7.8.13 | TPANIC_RS01690 | -
UDPMurAc(oyl-L-Ala-D-gamma-Glu-L-Lys-D-Ala-D-Ala):undecaprenyl-phosphate phospho-N-acetylmuramoyl-pentapeptide-transferase | UMP + MurAc(oyl-L-Ala-D-gamma-Glu-L-Lys-D-Ala-D-Ala)-diphospho- undecaprenol => Undecaprenylphosphate + UDPMurAc(oyl-L-Ala-D-gamma-Glu-L-Lys-D-Ala-D-Ala) | cytosol | 2.7.8.13 | TPANIC_RS01690 | -
UDP-N-acetylmuramoyl-L-alanyl-gamma-D-glutamyl-meso-2,6-diaminopimeloyl-D-alanyl-D-alanine:undecaprenyl-phosphate phospho-N-acetylmuramoyl-pentapeptide-transferase | Undecaprenylphosphate + UDP-N-acetylmuramoyl-L-alanyl-D-glutamyl-6-carboxy-L-lysyl-D-alanyl- D-alanine => Undecaprenyl-diphospho-N-acetylmuramoyl-L-alanyl-D-glutamyl-meso-2-6-diaminopimeloyl-D-alanyl-D-alanine + UMP | cytosol | 2.7.8.13 | TPANIC_RS01690 | -
UDP-N-acetylmuramoyl-L-alanyl-gamma-D-glutamyl-meso-2,6-diaminopimeloyl-D-alanyl-D-alanine:undecaprenyl-phosphate phospho-N-acetylmuramoyl-pentapeptide-transferase | Undecaprenyl-diphospho-N-acetylmuramoyl-L-alanyl-D-glutamyl-meso-2-6-diaminopimeloyl-D-alanyl-D-alanine + UMP => Undecaprenylphosphate + UDP-N-acetylmuramoyl-L-alanyl-D-glutamyl-6-carboxy-L-lysyl-D-alanyl- D-alanine | cytosol | 2.7.8.13 | TPANIC_RS01690 | -
UDP-N-acetyl-D-glucosamine:undecaprenyl-diphospho-N-acetylmuramoyl-L-alanyl-gamma-D-glutamyl-meso-2,6-diaminopimeloyl-D-alanyl-D-alanine 4-beta-N-acetylglucosaminlytransferase | UDP-N-acetylglucosamine + Undecaprenyl-diphospho-N-acetylmuramoyl-L-alanyl-D-glutamyl-meso-2-6-diaminopimeloyl-D-alanyl-D-alanine => UDP + Undecaprenyl-diphospho-N-acetylmuramoyl--N-acetylglucosamine-L-ala-D-glu-meso-2-6-diaminopimeloyl-D-ala-D-ala | cytosol | 2.4.1.227 | TPANIC_RS02560 | -
UDP-N-acetyl-D-glucosamine:undecaprenyl-diphospho-N-acetylmuramoyl-L-alanyl-gamma-D-glutamyl-meso-2,6-diaminopimeloyl-D-alanyl-D-alanine 4-beta-N-acetylglucosaminlytransferase | UDP + Undecaprenyl-diphospho-N-acetylmuramoyl--N-acetylglucosamine-L-ala-D-glu-meso-2-6-diaminopimeloyl-D-ala-D-ala => UDP-N-acetylglucosamine + Undecaprenyl-diphospho-N-acetylmuramoyl-L-alanyl-D-glutamyl-meso-2-6-diaminopimeloyl-D-alanyl-D-alanine | cytosol | 2.4.1.227 | TPANIC_RS02560 | -
UDP-N-acetyl-D-glucosamine:N-acetyl-alpha-D-muramyl(oyl-L-Ala-gamma-D-Glu-L-Lys-D-Ala-D-Ala)-diphosphoundecaprenol 4-beta-N-acetylglucosaminlytransferase | UDP-N-acetylglucosamine + MurAc(oyl-L-Ala-D-gamma-Glu-L-Lys-D-Ala-D-Ala)-diphospho- undecaprenol => UDP + Undecaprenyl-diphospho-N-acetylmuramoyl-(N-acetylglucosamine)-L-alanyl-gamma-D-glutamyl-L-lysyl-D-alanyl-D-alanine | cytosol | 2.4.1.227 | TPANIC_RS02560 | -
UDP-N-acetyl-D-glucosamine:N-acetyl-alpha-D-muramyl(oyl-L-Ala-gamma-D-Glu-L-Lys-D-Ala-D-Ala)-diphosphoundecaprenol 4-beta-N-acetylglucosaminlytransferase | UDP + Undecaprenyl-diphospho-N-acetylmuramoyl-(N-acetylglucosamine)-L-alanyl-gamma-D-glutamyl-L-lysyl-D-alanyl-D-alanine => UDP-N-acetylglucosamine + MurAc(oyl-L-Ala-D-gamma-Glu-L-Lys-D-Ala-D-Ala)-diphospho- undecaprenol | cytosol | 2.4.1.227 | TPANIC_RS02560 | -
Undecaprenyl-diphosphate phosphohydrolase | H2O + Bactoprenyl diphosphate => 2 H+ + Phosphate + Undecaprenylphosphate | cytosol | 3.6.1.27 | - | -

Genes: TPANIC_RS02560, TPANIC_RS01690, TPANIC_RS01885